Path2Models BMID000000140483: Sphingolipid metabolism
Organism: Yersinia pseudotuberculosis serotype IB (strain PB1/+)
5 reactions and 3 genes.
The model assigns no subsystems; reactions are grouped by the KEGG pathway of their KEGG reaction, so a group may be only a fragment of its pathway. Arrows are two-way because the pipeline did not curate directions.

1. Digalactosylceramide galactohydrolase, EC 3.2.1.22
   H2O + lactosyl-N-acylsphingosine ⇌ D-galactosyl-N-acylsphingosine + D-galactopyranose  (intracellular)
   Genes: YPTS_1727

2. R06099, EC 3.2.1.23
   H2O + lactosyl-N-acylsphingosine ⇌ beta-D-glucosyl-(1<->1)-ceramide + D-galactopyranose  (intracellular)
   Genes: YPTS_2494

3. UDP-glucose:N-acylsphingosine D-glucosyltransferase, EC 2.4.1.80
   H(+) + UDP + beta-D-glucosyl-(1<->1)-ceramide ⇌ N-acylsphingosine + UDP-D-glucose(2-)  (intracellular)
   Genes: YPTS_2031

4. D-Glucosyl-N-acylsphingosine glucohydrolase, EC 3.2.1.45, 3.2.1.62
   H2O + beta-D-glucosyl-(1<->1)-ceramide ⇌ N-acylsphingosine + D-glucopyranose  (intracellular)
   Genes: YPTS_2031

5. UDP-galactose:beta-D-glucosyl-(1<->1)-ceramide beta-1,4-galactosyltransferase, EC 2.4.1.274, 2.4.1.275
   H(+) + UDP + lactosyl-N-acylsphingosine ⇌ beta-D-glucosyl-(1<->1)-ceramide + UDP-alpha-D-galactose  (intracellular)
   Genes: YPTS_2494

Genes: YPTS_1727, YPTS_2494, YPTS_2031